Vitamin B6 metabolism in Streptococcus pneumoniae G54
Subsystem of AGORA 1.03 Streptococcus pneumoniae G54, a genome-scale metabolic model of Streptococcus pneumoniae G54. It holds 6 reactions and 5 genes.

1. 4-Hydroxy-L-threonine synthase, EC 4.2.3, 4.2.3.1
   Water + O-Phospho-4-hydroxy-L-threonine → 4-Hydroxy-L-threonine + hydrogenphosphate  (cytosol)
   Genes: g.1878.peg.1500

2. Erythrose 4-phosphate dehydrogenase, EC 1.2.1.72
   D-Erythrose 4-phosphate + Water + Nicotinamide adenine dinucleotide ⇌ 4-Phospho-D-erythronate + 2 proton + Nicotinamide adenine dinucleotide - reduced  (cytosol)
   Genes: 512566.5.peg.1988

3. Pyridoxine biosynthesis glutamine amidotransferase
   Glyceraldehyde 3-phosphate + L-glutamine + D-ribulose 5-phosphate(2-) → L-glutamate(1-) + 3 Water + proton + hydrogenphosphate + Pyridoxal 5-phosphate  (cytosol)
   Genes: 512566.5.peg.1456

4. Pyridoxamine Kinase, EC 2.7.1.35
   ATP + Pyridoxamine → ADP + proton + Pyridoxamine 5-phosphate  (cytosol)
   Genes: g.1878.peg.112

5. Pyridoxal Kinase, EC 2.7.1.35
   ATP + Pyridoxal → ADP + proton + Pyridoxal 5-phosphate  (cytosol)
   Genes: 512566.5.peg.1587

6. Pyridoxine Kinase, EC 2.7.1.35
   ATP + Pyridoxine → ADP + proton + Pyridoxine 5-phosphate  (cytosol)
   Genes: g.1878.peg.112

Genes: g.1878.peg.1500, 512566.5.peg.1988, 512566.5.peg.1456, g.1878.peg.112, 512566.5.peg.1587